One subsystem of AGORA2 Klebsiella pneumoniae VAKPC309, a genome-scale metabolic model of Klebsiella pneumoniae VAKPC309, version 2.01: 8 reactions and 15 genes.
Reactions are grouped by the subsystem they have in other AGORA2 strains.

reaction | equation | compartment | EC | gene rule | PMID
L-ascorbate 6-phosphate lactonase | L-ascorbate-6-phosphate + H2O → 3-keto-L-gulonate-6-phosphate + H+ | cytoplasm | 3.1.1.- | HK50_RS16360 | -
2,5-diketo-D-gluconate reductase (NADPH) | 2,5-diketo-D-gluconate + H+ + NADPH ⇌ 5-Dehydro-D-gluconate + NADP+ | cytoplasm | - | WP_002908287.1 or WP_002908285.1 | -
galactarate dehydratase | D-Galactarate → 5-Dehydro-4-deoxy-D-glucarate + H2O | cytoplasm | 4.2.1.42 | HK50_RS21265 or HK50_RS05260 or HK50_RS24510 or WP_002883303.1 | -
5-dehydro-4-deoxyglucarate aldolase | 5-Dehydro-4-deoxy-D-glucarate → 2-Hydroxy-3-oxopropanoate + Pyruvate | cytoplasm | 4.1.2.20 | HK50_RS21250 | -
2-dehydro-3-deoxyglucarate aldolase (EC 4.1.2.20) | 2-Hydroxy-3-oxopropanoate + Pyruvate ⇌ 2-Dehydro-3-deoxy-D-glucarate | cytoplasm | 4.1.2.20 | HK50_RS21250 | -
glucarate dehydratase | D-glucarate(2-) → 5-Dehydro-4-deoxy-D-glucarate + H2O | cytoplasm | 4.2.1.40 | HK50_RS16710 or WP_002915223.1 or WP_002915224.1 or WP_002892496.1 or WP_002886970.1 | -
D-glucarate hydro-lyase | D-glucarate(2-) → 2-Dehydro-3-deoxy-D-glucarate + H2O | cytoplasm | 4.2.1.40 | HK50_RS16710 or WP_002915224.1 or WP_002915223.1 or WP_002892496.1 or WP_002886970.1 | -
L-Gulono-1,4-lactone lactonohydrolase | L-gulono-1,4-lactone + H2O ⇌ L-gulonate + H+ | cytoplasm | - | WP_002910438.1 or WP_002889433.1 | -

Genes: HK50_RS21250, HK50_RS16360, WP_002908287.1, WP_002908285.1, HK50_RS21265, HK50_RS05260, HK50_RS24510, WP_002883303.1, HK50_RS16710, WP_002915223.1, WP_002915224.1, WP_002892496.1, WP_002886970.1, WP_002910438.1, WP_002889433.1

Subsystem: Ascorbate and aldarate metabolism